Nucleotides in an organism or community that the file does not name
Subsystem of lane122s000520_bin.1.p (franciscozorrilla/soil_auxo), a genome-scale metabolic model of an organism or community that the file does not name. It holds 4 reactions and 1 gene.
The model file names no subsystems; reactions are grouped by the subsystem or pathway that their identifiers have in BiGG, VMH, KEGG or MetaCyc, so a group may be only a fragment of its pathway.

- DAMP + DATP ⇌ 2 DADP in the cytosol. Adenylate kinase (d form), encoded by NODE_47_length_36757_cov_19_671565_27.
- ADPglucose + H2O → AMP + D-Glucose 1-phosphate + 2 H+ in the cytosol. ADPglucose diphosphatase (EC 3.6.1.13, 3.6.1.21, 3.6.1.9), no gene assigned.
- CMP + CTP ⇌ 2 CDP in the cytosol. Adenylate kinase, encoded by NODE_47_length_36757_cov_19_671565_27.
- CTP + DCMP ⇌ CDP + DCDP in the cytosol. Adenylate kinase, encoded by NODE_47_length_36757_cov_19_671565_27.